One subsystem of Path2Models BMID000000140679, a genome-scale metabolic model of Streptococcus parasanguinis (strain ATCC 15912 / DSM 6778 / CIP 104372 / LMG 14537): 5 reactions and 7 genes.
The model assigns no subsystems; reactions are grouped by the KEGG pathway of their KEGG reaction, so a group may be only a fragment of its pathway. Arrows are two-way because the pipeline did not curate directions.

1. 5,10-Methylenetetrahydrofolate:glycine hydroxymethyltransferase, EC 2.1.2.1
   (6R)-5,10-methylenetetrahydrofolate + H2O + glycine <-> L-serine + (6S)-5,6,7,8-tetrahydrofolate  (intracellular)
   Genes: glyA [HMPREF0833_10492] or MetaCyc_GI5E_513_MONOMER
   KEGG R00945

2. RXN-5341.c, EC 3.2.1.21
   H2O + linamarin <-> beta-D-glucose + 2-hydroxy-2-methylpropanenitrile  (intracellular)
   Genes: MetaCyc_GI5E_590_MONOMER
   KEGG R10040

3. RXN-9674.c, EC 3.2.1.21
   beta-D-glucose + (2R)-2-hydroxy-2-methylbutanenitrile <-> lotaustralin + H2O  (intracellular)
   Genes: MetaCyc_GI5E_590_MONOMER
   KEGG R10039

4. L-aspartate:ammonia ligase (AMP-forming), EC 6.3.1.1, 6.3.5.4
   H(+) + diphosphate(3-) + AMP + L-asparagine zwitterion <-> NH4(+) + ATP + L-aspartate(1-)  (intracellular)
   Genes: asnA [HMPREF0833_10037] or HMPREF0833_RS05415 [HMPREF0833_11100] or MetaCyc_GI5E_52_MONOMER
   KEGG R00483

5. L-Asparagine amidohydrolase, EC 3.5.1.1, 3.5.1.38, 3.5.5.4
   NH4(+) + L-aspartate(1-) <-> L-asparagine zwitterion + H2O  (intracellular)
   Genes: HMPREF0833_RS05415 [HMPREF0833_11100] or asnA [HMPREF0833_10037] or MetaCyc_GI5E_1122_MONOMER
   KEGG R00485

Subsystem: Cyanoamino acid metabolism